KBase model GCF_000179635.2: Ubiquinone and other terpenoid-quinone biosynthesis
Organism: Hominimerdicola alba 7 = DSM 20455
13 reactions and 7 genes.
The model file names no subsystems; reactions are grouped by the subsystem or pathway that their identifiers have in BiGG, VMH, KEGG or MetaCyc, so a group may be only a fragment of its pathway.

- S-Adenosyl-L-methionine + 2-Octaprenyl-6-methoxy-1,4-benzoquinone → S-Adenosyl-homocysteine + H+ + 2-Octaprenyl-3-methyl-6-methoxy-1,4-benzoquinone in the cytosol. rxn03397_c0 (EC 2.1.1.201), encoded by RUMAL_RS01040 and RUMAL_RS01120. KEGG R04990.
- NADPH + O2 + H+ + 2-Octaprenyl-3-methyl-6-methoxy-1,4-benzoquinone → H2O + NADP + 2-Octaprenyl-3-methyl-5-hydroxy-6-methoxy-1,4-benzoquinone in the cytosol. 2-Octaprenyl-3-methyl-6-methoxy-1,4-benzoquinone ,NADPH2:oxygen oxidoreductase (EC 1.14.13.-), no gene assigned. KEGG R06146.
- S-Adenosyl-L-methionine + 2-Octaprenyl-3-methyl-5-hydroxy-6-methoxy-1,4-benzoquinone → S-Adenosyl-homocysteine + H+ + Ubiquinone-8 in the cytosol. 3-demethylubiquinone-9 3-o-methyltransferase (EC 2.1.1.64), no gene assigned. KEGG R05614.
- 2-Oxoglutarate + L-Tyrosine ⇌ L-Glutamate + p-hydroxyphenylpyruvate in the cytosol. L-Tyrosine:2-oxoglutarate aminotransferase (EC 2.6.1.1, 2.6.1.5, 2.6.1.57), encoded by (RUMAL_RS08865 and RUMAL_RS04660) or RUMAL_RS01125. KEGG R00734.
- S-Adenosyl-L-methionine + Demethylphylloquinone → S-Adenosyl-homocysteine + H+ + Vitamin K1 in the cytosol. rxn04674 (EC 2.1.1.163), encoded by (RUMAL_RS01040 and RUMAL_RS01120) or RUMAL_RS01040. KEGG R06859.
- Chorismate ⇌ Isochorismate in the cytosol. Chorismate hydroxymutase (EC 5.4.4.2, 5.4.99.6), encoded by RUMAL_RS18900. KEGG R01717.
- SHCHC → H2O + Succinylbenzoate in the cytosol. (1R,6R)-6-hydroxy-2-succinylcyclohexa-2,4-diene-1-carboxylate hydrolyase (2-succinylbenzoate-forming) (EC 4.2.1.113), no gene assigned. KEGG R04031.
- ATP + CoA + Succinylbenzoate → PPi + AMP + H+ + Succinylbenzoyl-CoA in the cytosol. O-Succinylbenzoate:CoA ligase (AMP-forming) (EC 6.2.1.26), encoded by RUMAL_RS04510. KEGG R04030.
- Succinylbenzoyl-CoA → CoA + 1-4-Dihydroxy-2-naphthoate in the cytosol. O-Succinylbenzoyl-CoA 1,4-dihydroxy-2-naphthoate-lyase (EC 4.1.3.36), no gene assigned. KEGG R04150.
- S-Adenosyl-L-methionine + 2-Octaprenyl-6-hydroxyphenol → S-Adenosyl-homocysteine + H+ + 2-Octaprenyl-6-methoxyphenol in the cytosol. S-adenosyl-L-methionine:3-(all-trans-octaprenyl)benzene-1,2-diol 2-O-methyltransferase (EC 2.1.1.222), no gene assigned. KEGG R04988.
- Chorismate → Pyruvate + 4-Hydroxybenzoate in the cytosol. chorismate pyruvate-lyase (4-hydroxybenzoate-forming) (EC 4.1.3.40), no gene assigned. KEGG R01302.
- 4-Hydroxybenzoate + Farnesylfarnesylgeraniol → PPi + H+ + 3-Octaprenyl-4-hydroxybenzoate in the cytosol. all-trans-octaprenyl-diphosphate:4-hydroxybenzoate 3-octaprenyltransferase (EC 2.5.1.-, 2.5.1.39), no gene assigned. KEGG R05615.
- H+ + 3-Octaprenyl-4-hydroxybenzoate → CO2 + 2-Octaprenylphenol in the cytosol. 3-octaprenyl-4-hydroxybenzoate carboxy-lyase (EC 4.1.1.-), no gene assigned. KEGG R04986.

Genes: RUMAL_RS01040, RUMAL_RS01120, RUMAL_RS08865, RUMAL_RS04660, RUMAL_RS01125, RUMAL_RS04510, RUMAL_RS18900